AGORA2 Streptococcus pneumoniae SPN061370: Fatty acid synthesis
Organism: Streptococcus pneumoniae SPN061370
92 reactions and 3 genes.

reaction | equation | compartment | EC | gene rule | PMID
3OAS10M11: 10-methyl-undecanoyl-ACPmalonyl-[acyl-carrier-protein] C-acyltransferase (decarboxylating) | 10-methyl-undecanoyl-ACP + H+ + Malonyl-[acyl-carrier protein] => 12-methyl-3-oxo-tridecanoyl-ACP + acyl carrier protein + CO2 | cytosol | 2.3.1.41 | SPN061370_RS08555 and SPN061370_RS08530 | -
3OAR12M13: 12-methyl-3-oxo-tridecanoyl-ACPNADP+ oxidoreductase | 12-methyl-3-oxo-tridecanoyl-ACP + H+ + NADPH <=> 12-methyl-3-hydroxy-tridecanoyl-ACP + NADP+ | cytosol | 1.1.1.100 | SPN061370_RS08550 | -
3OAS12M13: 12-methyl-tridecanoyl-ACPmalonyl-[acyl-carrier-protein] C-acyltransferase (decarboxylating) | 12-methyl-tridecanoyl-ACP + H+ + Malonyl-[acyl-carrier protein] => 14-methyl-3-oxo-pentadecanoyl-ACP + acyl carrier protein + CO2 | cytosol | 2.3.1.41 | SPN061370_RS08530 and SPN061370_RS08555 | -
3OAR14M15: 14-methyl-3-oxo-pentadecanoyl-ACPNADP+ oxidoreductase | 14-methyl-3-oxo-pentadecanoyl-ACP + H+ + NADPH <=> 14-methyl-3-hydroxy-pentadecanoyl-ACP + NADP+ | cytosol | 1.1.1.100 | SPN061370_RS08550 | -
3OAS2M3: 2-methylpropionyl-ACPmalonyl-[acyl-carrier-protein] C-acyltransferase (decarboxylating) | 2-methylpropionyl-ACP,isobutyryl-ACP + H+ + Malonyl-[acyl-carrier protein] => 4-methyl-3-oxo-pentanoyl-ACP + acyl carrier protein + CO2 | cytosol | 2.3.1.41 | SPN061370_RS08530 and SPN061370_RS08555 | -
3OAR4M5: 4-methyl-3-oxo-pentanoyl-ACPNADP+ oxidoreductase | 4-methyl-3-oxo-pentanoyl-ACP + H+ + NADPH <=> 4-methyl-3-hydroxy-pentanoyl-ACP + NADP+ | cytosol | 1.1.1.100 | SPN061370_RS08550 | -
3OAS3M4: 3-methylbutanoyl-ACPmalonyl-[acyl-carrier-protein] C-acyltransferase (decarboxylating) | 3-methylbutanoyl-ACP,isovaleryl-ACP + H+ + Malonyl-[acyl-carrier protein] => 5-methyl-3-oxo-hexanoyl-ACP + acyl carrier protein + CO2 | cytosol | 2.3.1.41 | SPN061370_RS08555 and SPN061370_RS08530 | -
3OAR5M6: 5-methyl-3-oxo-hexanoyl-ACPNADP+ oxidoreductase | 5-methyl-3-oxo-hexanoyl-ACP + H+ + NADPH <=> 5-methyl-3-hydroxy-hexanoyl-ACP + NADP+ | cytosol | 1.1.1.100 | SPN061370_RS08550 | -
3HAD5M6: 5-methyl-3-hydroxy-hexanoyl-ACP hydro-lyase | 5-methyl-3-hydroxy-hexanoyl-ACP => 5-methyl-trans-hex-2-enoyl-ACP + H2O | cytosol | 4.2.1.59 | - | -
EAR5M6: 5mthex2eACP[c][e]:nad[c]P+ oxidoreductase (A-specific) | 5-methyl-trans-hex-2-enoyl-ACP + H+ + NADPH => 5-methyl-hexanoyl-ACP + NADP+ | cytosol | 1.3.1.10 | - | -
3OAS5M6: 5-methyl-hexanoyl-ACPmalonyl-[acyl-carrier-protein] C-acyltransferase (decarboxylating) | 5-methyl-hexanoyl-ACP + H+ + Malonyl-[acyl-carrier protein] => 7-methyl-3-oxo-octanoyl-ACP + acyl carrier protein + CO2 | cytosol | 2.3.1.41 | SPN061370_RS08530 and SPN061370_RS08555 | -
3OAR7M8: 7-methyl-3-oxo-octanoyl-ACPNADP+ oxidoreductase | 7-methyl-3-oxo-octanoyl-ACP + H+ + NADPH <=> 7-methyl-3-hydroxy-octanoyl-ACP + NADP+ | cytosol | 1.1.1.100 | SPN061370_RS08550 | -
3HAD7M8: 7-methyl-3-hydroxy-octanoyl-ACP hydro-lyase | 7-methyl-3-hydroxy-octanoyl-ACP => 7-methyl-trans-oct-2-enoyl-ACP + H2O | cytosol | 4.2.1.59 | - | -
EAR7M8: 7mtoct2eACP[c][e]:nad[c]P+ oxidoreductase (A-specific) | 7-methyl-trans-oct-2-enoyl-ACP + H+ + NADPH => 7-methyl-octanoyl-ACP + NADP+ | cytosol | 1.3.1.10 | - | -
3OAS7M8: 7-methyl-octanoyl-ACPmalonyl-[acyl-carrier-protein] C-acyltransferase (decarboxylating) | 7-methyl-octanoyl-ACP + H+ + Malonyl-[acyl-carrier protein] => 9-methyl-3-oxo-decanoyl-ACP + acyl carrier protein + CO2 | cytosol | 2.3.1.41 | SPN061370_RS08530 and SPN061370_RS08555 | -
3OAR9M10: 9-methyl-3-oxo-decanoyl-ACPNADP+ oxidoreductase | 9-methyl-3-oxo-decanoyl-ACP + H+ + NADPH <=> 9-methyl-3-hydroxy-decanoyl-ACP + NADP+ | cytosol | 1.1.1.100 | SPN061370_RS08550 | -
3HAD9M10: 9-methyl-3-hydroxy-decanoyl-ACP hydro-lyase | 9-methyl-3-hydroxy-decanoyl-ACP => 9-methyl-trans-dec-2-enoyl-ACP + H2O | cytosol | 4.2.1.59 | - | -
EAR9M10x: 9-methyl-trans-dec-2-enoyl-ACPNAD+ oxidoreductase (A-specific) | 9-methyl-trans-dec-2-enoyl-ACP + H+ + NADH => 9-methyl-decanoyl-ACP + NAD+ | cytosol | 1.3.1.9 | - | -
3OAS9M10: 9-methyl-decanoyl-ACPmalonyl-[acyl-carrier-protein] C-acyltransferase (decarboxylating) | 9-methyl-decanoyl-ACP + H+ + Malonyl-[acyl-carrier protein] => 11-methyl-3-oxo-dodecanoyl-ACP + acyl carrier protein + CO2 | cytosol | 2.3.1.41 | SPN061370_RS08555 and SPN061370_RS08530 | -
3OAR11M12: 11-methyl-3-oxo-dodecanoyl-ACPNADP+ oxidoreductase | 11-methyl-3-oxo-dodecanoyl-ACP + H+ + NADPH <=> 11-methyl-3-hydroxy-dodecanoyl-ACP + NADP+ | cytosol | 1.1.1.100 | SPN061370_RS08550 | -
3HAD11M12: 11-methyl-3-hydroxy-dodecanoyl-ACP hydro-lyase | 11-methyl-3-hydroxy-dodecanoyl-ACP => 11-methyl-trans-dodec-2-enoyl-ACP + H2O | cytosol | 4.2.1.59 | - | -
EAR11M12x: 11-methyl-trans-dodec-2-enoyl-ACPNAD+ oxidoreductase (A-specific) | 11-methyl-trans-dodec-2-enoyl-ACP + H+ + NADH => 11-methyl-dodecanoyl-ACP + NAD+ | cytosol | 1.3.1.9 | - | -
3OAS11M12: 11-methyl-dodecanoyl-ACPmalonyl-[acyl-carrier-protein] C-acyltransferase (decarboxylating) | 11-methyl-dodecanoyl-ACP + H+ + Malonyl-[acyl-carrier protein] => 13-methyl-3-oxo-tetra-decanoyl-ACP + acyl carrier protein + CO2 | cytosol | 2.3.1.41 | SPN061370_RS08530 and SPN061370_RS08555 | -
3OAR13M14: 13-methyl-3-oxo-tetra-decanoyl-ACPNADP+ oxidoreductase | 13-methyl-3-oxo-tetra-decanoyl-ACP + H+ + NADPH <=> 13-methyl-3-hydroxy-tetra-decanoyl-ACP + NADP+ | cytosol | 1.1.1.100 | SPN061370_RS08550 | -
3HAD13M14: 13-methyl-3-hydroxy-tetra-decanoyl-ACP hydro-lyase | 13-methyl-3-hydroxy-tetra-decanoyl-ACP => 13-methyl-trans-tetra-dec-2-enoyl-ACP + H2O | cytosol | 4.2.1.59 | - | -
EAR13M14x: 13-methyl-trans-tetra-dec-2-enoyl-ACPNAD+ oxidoreductase (A-specific) | 13-methyl-trans-tetra-dec-2-enoyl-ACP + H+ + NADH => 13-methyl-tetra-decanoyl-ACP + NAD+ | cytosol | 1.3.1.9 | - | -
3OAS13M14: 13-methyl-tetra-decanoyl-ACPmalonyl-[acyl-carrier-protein] C-acyltransferase (decarboxylating) | 13-methyl-tetra-decanoyl-ACP + H+ + Malonyl-[acyl-carrier protein] => 15-methyl-3-oxo-hexa-decanoyl-ACP + acyl carrier protein + CO2 | cytosol | 2.3.1.41 | SPN061370_RS08530 and SPN061370_RS08555 | -
3OAR15M16: 15-methyl-3-oxo-hexa-decanoyl-ACPNADP+ oxidoreductase | 15-methyl-3-oxo-hexa-decanoyl-ACP + H+ + NADPH <=> 15-methyl-3-hydroxy-hexa-decanoyl-ACP + NADP+ | cytosol | 1.1.1.100 | SPN061370_RS08550 | -
3HAD15M16: 15-methyl-3-hydroxy-hexa-decanoyl-ACP hydro-lyase | 15-methyl-3-hydroxy-hexa-decanoyl-ACP => 15-methyl-trans-hexa-dec-2-enoyl-ACP + H2O | cytosol | 4.2.1.59 | - | -
EAR15M16: 15mtpalm2eACP[c][e]:nad[c]P+ oxidoreductase (A-specific) | 15-methyl-trans-hexa-dec-2-enoyl-ACP + H+ + NADPH => 15-methyl-hexa-decanoyl-ACP + NADP+ | cytosol | 1.3.1.10 | - | -
3OAS4M3O6: 4-methyl-3-oxo-hexanoyl-ACPmalonyl-[acyl-carrier-protein] C-acyltransferase (decarboxylating) | 2-methylbutanoyl-ACP,2-methylbutyryl-ACP + H+ + Malonyl-[acyl-carrier protein] => 4-methyl-3-oxo-hexanoyl-ACP + acyl carrier protein + CO2 | cytosol | 2.3.1.41 | SPN061370_RS08530 and SPN061370_RS08555 | -
3OAR4M6: 4-methyl-3-oxo-hexanoyl-ACPNADP+ oxidoreductase | 4-methyl-3-oxo-hexanoyl-ACP + H+ + NADPH <=> 4-methyl-3-hydroxy-hexanoyl-ACP + NADP+ | cytosol | 1.1.1.100 | SPN061370_RS08550 | -
3HAD4M6: 4-methyl-3-hydroxy-hexanoyl-ACP hydro-lyase | 4-methyl-3-hydroxy-hexanoyl-ACP => 4-methyl-trans-hex-2-enoyl-ACP + H2O | cytosol | 4.2.1.59 | - | -
EAR4M6: 4mthex2eACP[c][e]:nad[c]P+ oxidoreductase (A-specific) | 4-methyl-trans-hex-2-enoyl-ACP + H+ + NADPH => 4-methyl-hexanoyl-ACP + NADP+ | cytosol | 1.3.1.10 | - | -
3OAS4M6: 4-methyl-hexanoyl-ACPmalonyl-[acyl-carrier-protein] C-acyltransferase (decarboxylating) | 4-methyl-hexanoyl-ACP + H+ + Malonyl-[acyl-carrier protein] => 6-methyl-3-oxo-octanoyl-ACP + acyl carrier protein + CO2 | cytosol | 2.3.1.41 | SPN061370_RS08555 and SPN061370_RS08530 | -
3OAR6M8: 6-methyl-3-oxo-octanoyl-ACPNADP+ oxidoreductase | 6-methyl-3-oxo-octanoyl-ACP + H+ + NADPH <=> 6-methyl-3-hydroxy-octanoyl-ACP + NADP+ | cytosol | 1.1.1.100 | SPN061370_RS08550 | -
3HAD6M8: 6-methyl-3-hydroxy-octanoyl-ACP hydro-lyase | 6-methyl-3-hydroxy-octanoyl-ACP => 6-methyl-trans-oct-2-enoyl-ACP + H2O | cytosol | 4.2.1.59 | - | -
EAR6M8x: 6-methyl-trans-oct-2-enoyl-ACPNAD+ oxidoreductase (A-specific) | 6-methyl-trans-oct-2-enoyl-ACP + H+ + NADH => 6-methyl-octanoyl-ACP + NAD+ | cytosol | 1.3.1.9 | - | -
3OAS6M8: 6-methyl-octanoyl-ACPmalonyl-[acyl-carrier-protein] C-acyltransferase (decarboxylating) | 6-methyl-octanoyl-ACP + H+ + Malonyl-[acyl-carrier protein] => 8-methyl-3-oxo-decanoyl-ACP + acyl carrier protein + CO2 | cytosol | 2.3.1.41 | SPN061370_RS08530 and SPN061370_RS08555 | -
3OAR8M10: 8-methyl-3-oxo-decanoyl-ACPNADP+ oxidoreductase | 8-methyl-3-oxo-decanoyl-ACP + H+ + NADPH <=> 8-methyl-3-hydroxy-decanoyl-ACP + NADP+ | cytosol | 1.1.1.100 | SPN061370_RS08550 | -
3HAD8M10: 8-methyl-3-hydroxy-decanoyl-ACP hydro-lyase | 8-methyl-3-hydroxy-decanoyl-ACP => 8-methyl-trans-dec-2-enoyl-ACP + H2O | cytosol | 4.2.1.59 | - | -
EAR8M10x: 8-methyl-trans-dec-2-enoyl-ACPNAD+ oxidoreductase (A-specific) | 8-methyl-trans-dec-2-enoyl-ACP + H+ + NADH => 8-methyl-decanoyl-ACP + NAD+ | cytosol | 1.3.1.9 | - | -
3OAS8M10: 8-methyl-decanoyl-ACPmalonyl-[acyl-carrier-protein] C-acyltransferase (decarboxylating) | 8-methyl-decanoyl-ACP + H+ + Malonyl-[acyl-carrier protein] => 10-methyl-3-oxo-dodecanoyl-ACP + acyl carrier protein + CO2 | cytosol | 2.3.1.41 | SPN061370_RS08530 and SPN061370_RS08555 | -
3OAR10M12: 10-methyl-3-oxo-dodecanoyl-ACPNADP+ oxidoreductase | 10-methyl-3-oxo-dodecanoyl-ACP + H+ + NADPH <=> 10-methyl-3-hydroxy-dodecanoyl-ACP + NADP+ | cytosol | 1.1.1.100 | SPN061370_RS08550 | -
3HAD10M12: 10-methyl-3-hydroxy-dodecanoyl-ACP hydro-lyase | 10-methyl-3-hydroxy-dodecanoyl-ACP => 10-methyl-trans-dodec-2-enoyl-ACP + H2O | cytosol | 4.2.1.59 | - | -
EAR10M12: 10mtddec2eACP[c][e]:nad[c]P+ oxidoreductase (A-specific) | 10-methyl-trans-dodec-2-enoyl-ACP + H+ + NADPH => 10-methyl-dodecanoyl-ACP + NADP+ | cytosol | 1.3.1.10 | - | -
3OAS10M12: 10-methyl-dodecanoyl-ACPmalonyl-[acyl-carrier-protein] C-acyltransferase (decarboxylating) | 10-methyl-dodecanoyl-ACP + H+ + Malonyl-[acyl-carrier protein] => 12-methyl-3-oxo-tetra-decanoyl-ACP + acyl carrier protein + CO2 | cytosol | 2.3.1.41 | SPN061370_RS08530 and SPN061370_RS08555 | -
3OAR12M14: 12-methyl-3-oxo-tetra-decanoyl-ACPNADP+ oxidoreductase | 12-methyl-3-oxo-tetra-decanoyl-ACP + H+ + NADPH <=> 12-methyl-3-hydroxy-tetra-decanoyl-ACP + NADP+ | cytosol | 1.1.1.100 | SPN061370_RS08550 | -
3HAD12M14: 12-methyl-3-hydroxy-tetra-decanoyl-ACP hydro-lyase | 12-methyl-3-hydroxy-tetra-decanoyl-ACP => 12-methyl-trans-tetra-dec-2-enoyl-ACP + H2O | cytosol | 4.2.1.59 | - | -
EAR12M14x: 12-methyl-trans-tetra-dec-2-enoyl-ACPNAD+ oxidoreductase (A-specific) | 12-methyl-trans-tetra-dec-2-enoyl-ACP + H+ + NADH => 12-methyl-tetra-decanoyl-ACP + NAD+ | cytosol | 1.3.1.9 | - | -
3OAS12M14: 12-methyl-tetra-decanoyl-ACPmalonyl-[acyl-carrier-protein] C-acyltransferase (decarboxylating) | 12-methyl-tetra-decanoyl-ACP + H+ + Malonyl-[acyl-carrier protein] => 14-methyl-3-oxo-hexa-decanoyl-ACP + acyl carrier protein + CO2 | cytosol | 2.3.1.41 | SPN061370_RS08555 and SPN061370_RS08530 | -
3OAR14M16: 14-methyl-3-oxo-hexa-decanoyl-ACPNADP+ oxidoreductase | 14-methyl-3-oxo-hexa-decanoyl-ACP + H+ + NADPH <=> 14-methyl-3-hydroxy-hexa-decanoyl-ACP + NADP+ | cytosol | 1.1.1.100 | SPN061370_RS08550 | -
3HAD14M16: 14-methyl-3-hydroxy-hexa-decanoyl-ACP hydro-lyase | 14-methyl-3-hydroxy-hexa-decanoyl-ACP => 14-methyl-trans-hexa-dec-2-enoyl-ACP + H2O | cytosol | 4.2.1.59 | - | -
EAR14M16: 14mtpalm2eACP[c][e]:nad[c]P+ oxidoreductase (A-specific) | 14-methyl-trans-hexa-dec-2-enoyl-ACP + H+ + NADPH => 14-methyl-hexa-decanoyl-ACP + NADP+ | cytosol | 1.3.1.10 | - | -
3OAS4M5: 4-methyl-pentanoyl-ACPmalonyl-[acyl-carrier-protein] C-acyltransferase (decarboxylating) | 4-methyl-pentanoyl-ACP + H+ + Malonyl-[acyl-carrier protein] => 6-methyl-3-oxo-heptanoyl-ACP + acyl carrier protein + CO2 | cytosol | 2.3.1.41 | SPN061370_RS08530 and SPN061370_RS08555 | -
3OAR6M7: 6-methyl-3-oxo-heptanoyl-ACPNADP+ oxidoreductase | 6-methyl-3-oxo-heptanoyl-ACP + H+ + NADPH <=> 6-methyl-3-hydroxy-heptanoyl-ACP + NADP+ | cytosol | 1.1.1.100 | SPN061370_RS08550 | -
3OAS6M7: 6-methyl-heptanoyl-ACPmalonyl-[acyl-carrier-protein] C-acyltransferase (decarboxylating) | 6-methyl-heptanoyl-ACP + H+ + Malonyl-[acyl-carrier protein] => 8-methyl-3-oxo-nonanoyl-ACP + acyl carrier protein + CO2 | cytosol | 2.3.1.41 | SPN061370_RS08555 and SPN061370_RS08530 | -
3OAR8M9: 8-methyl-3-oxo-nonanoyl-ACPNADP+ oxidoreductase | 8-methyl-3-oxo-nonanoyl-ACP + H+ + NADPH <=> 8-methyl-3-hydroxy-nonanoyl-ACP + NADP+ | cytosol | 1.1.1.100 | SPN061370_RS08550 | -
3OAS8M9: 8-methyl-nonanoyl-ACPmalonyl-[acyl-carrier-protein] C-acyltransferase (decarboxylating) | 8-methyl-nonanoyl-ACP + H+ + Malonyl-[acyl-carrier protein] => 10-methyl-3-oxo-undecanoyl-ACP + acyl carrier protein + CO2 | cytosol | 2.3.1.41 | SPN061370_RS08555 and SPN061370_RS08530 | -
3OAR10M11: 10-methyl-3-oxo-undecanoyl-ACPNADP+ oxidoreductase | 10-methyl-3-oxo-undecanoyl-ACP + H+ + NADPH <=> 10-methyl-3-hydroxy-undecanoyl-ACP + NADP+ | cytosol | 1.1.1.100 | SPN061370_RS08550 | -
KAS14: beta-ketoacyl-ACP synthase | Acetyl-ACP + H+ + Malonyl-[acyl-carrier protein] => acyl carrier protein + Acetoacetyl-ACP + CO2 | cytosol | 2.3.1.41 | SPN061370_RS08555 and SPN061370_RS08530 | -
3OAR40: 3-oxoacyl-[acyl-carrier-protein] reductase (n-C4:0) | Acetoacetyl-ACP + H+ + NADPH <=> (3R)-3-Hydroxyacyl-[acyl-carrier protein] + NADP+ | cytosol | 1.1.1.100 | SPN061370_RS08550 | -
3HAD40: 3-hydroxyacyl-[acyl-carrier-protein] dehydratase (n-C4:0) | (3R)-3-Hydroxyacyl-[acyl-carrier protein] => But-2-enoyl-[acyl-carrier protein] + H2O | cytosol | 4.2.1.59 | - | -
EAR40x: enoyl-[acyl-carrier-protein] reductase (NADH) (n-C4:0) | But-2-enoyl-[acyl-carrier protein] + H+ + NADH => Butyryl-ACP (n-C4:0ACP) + NAD+ | cytosol | 1.3.1.9 | - | -
3OAS60: 3-oxoacyl-[acyl-carrier-protein] synthase (n-C6:0) | Butyryl-ACP (n-C4:0ACP) + H+ + Malonyl-[acyl-carrier protein] => 3-Oxohexanoyl-[acyl-carrier protein] + acyl carrier protein + CO2 | cytosol | 2.3.1.41 | SPN061370_RS08555 and SPN061370_RS08530 | -
3OAR60: 3-oxoacyl-[acyl-carrier-protein] reductase (n-C6:0) | 3-Oxohexanoyl-[acyl-carrier protein] + H+ + NADPH <=> (R)-3-Hydroxyhexanoyl-[acyl-carrier protein] + NADP+ | cytosol | 1.1.1.100 | SPN061370_RS08550 | -
3HAD60: 3-hydroxyacyl-[acyl-carrier-protein] dehydratase (n-C6:0) | (R)-3-Hydroxyhexanoyl-[acyl-carrier protein] => H2O + trans-Hex-2-enoyl-[acyl-carrier protein] | cytosol | 4.2.1.59 | - | -
EAR60x: enoyl-[acyl-carrier-protein] reductase (NADH) (n-C6:0) | H+ + NADH + trans-Hex-2-enoyl-[acyl-carrier protein] => Hexanoyl-ACP (n-C6:0ACP) + NAD+ | cytosol | 1.3.1.9 | - | -
3OAS80: 3-oxoacyl-[acyl-carrier-protein] synthase (n-C8:0) | H+ + Hexanoyl-ACP (n-C6:0ACP) + Malonyl-[acyl-carrier protein] => 3-Oxooctanoyl-[acyl-carrier protein] + acyl carrier protein + CO2 | cytosol | 2.3.1.41 | SPN061370_RS08555 and SPN061370_RS08530 | -
3OAR80: 3-oxoacyl-[acyl-carrier-protein] reductase (n-C8:0) | 3-Oxooctanoyl-[acyl-carrier protein] + H+ + NADPH <=> (R)-3-Hydroxyoctanoyl-[acyl-carrier protein] + NADP+ | cytosol | 1.1.1.100 | SPN061370_RS08550 | -
3HAD80: 3-hydroxyacyl-[acyl-carrier-protein] dehydratase (n-C8:0) | (R)-3-Hydroxyoctanoyl-[acyl-carrier protein] => H2O + trans-Oct-2-enoyl-[acyl-carrier protein] | cytosol | 4.2.1.59 | - | -
EAR80x: enoyl-[acyl-carrier-protein] reductase (NADH) (n-C8:0) | H+ + NADH + trans-Oct-2-enoyl-[acyl-carrier protein] => NAD+ + Octanoyl-ACP (n-C8:0ACP) | cytosol | 1.3.1.9 | - | -
3OAS100: 3-oxoacyl-[acyl-carrier-protein] synthase (n-C10:0) | H+ + Malonyl-[acyl-carrier protein] + Octanoyl-ACP (n-C8:0ACP) => 3-Oxodecanoyl-[acyl-carrier protein] + acyl carrier protein + CO2 | cytosol | 2.3.1.41 | SPN061370_RS08530 and SPN061370_RS08555 | -
3OAR100: 3-oxoacyl-[acyl-carrier-protein] reductase (n-C10:0) | 3-Oxodecanoyl-[acyl-carrier protein] + H+ + NADPH <=> (R)-3-Hydroxydecanoyl-[acyl-carrier protein] + NADP+ | cytosol | 1.1.1.100 | SPN061370_RS08550 | -
3HAD100: 3-hydroxyacyl-[acyl-carrier-protein] dehydratase (n-C10:0) | (R)-3-Hydroxydecanoyl-[acyl-carrier protein] => H2O + trans-Dec-2-enoyl-[acyl-carrier protein] | cytosol | 4.2.1.59 | - | -
EAR100x: enoyl-[acyl-carrier-protein] reductase (NADH) (n-C10:0) | H+ + NADH + trans-Dec-2-enoyl-[acyl-carrier protein] => Decanoyl-ACP (n-C10:0ACP) + NAD+ | cytosol | 1.3.1.9 | - | -
3OAS120: 3-oxoacyl-[acyl-carrier-protein] synthase (n-C12:0) | Decanoyl-ACP (n-C10:0ACP) + H+ + Malonyl-[acyl-carrier protein] => 3-Oxododecanoyl-[acyl-carrier protein] + acyl carrier protein + CO2 | cytosol | 2.3.1.41 | SPN061370_RS08555 and SPN061370_RS08530 | -
3OAR120: 3-oxoacyl-[acyl-carrier-protein] reductase (n-C12:0) | 3-Oxododecanoyl-[acyl-carrier protein] + H+ + NADPH <=> (R)-3-Hydroxydodecanoyl-[acyl-carrier protein] + NADP+ | cytosol | 1.1.1.100 | SPN061370_RS08550 | -
3HAD120: 3-hydroxyacyl-[acyl-carrier-protein] dehydratase (n-C12:0) | (R)-3-Hydroxydodecanoyl-[acyl-carrier protein] => H2O + trans-Dodec-2-enoyl-[acyl-carrier protein] | cytosol | 4.2.1.59 | - | -
EAR120x: enoyl-[acyl-carrier-protein] reductase (NADH) (n-C12:0) | H+ + NADH + trans-Dodec-2-enoyl-[acyl-carrier protein] => Dodecanoyl-ACP (n-C12:0ACP) + NAD+ | cytosol | 1.3.1.9 | - | -
3OAS140: 3-oxoacyl-[acyl-carrier-protein] synthase (n-C14:0) | Dodecanoyl-ACP (n-C12:0ACP) + H+ + Malonyl-[acyl-carrier protein] => 3-Oxotetradecanoyl-[acyl-carrier protein] + acyl carrier protein + CO2 | cytosol | 2.3.1.41 | SPN061370_RS08555 and SPN061370_RS08530 | -
3OAR140: 3-oxoacyl-[acyl-carrier-protein] reductase (n-C14:0) | 3-Oxotetradecanoyl-[acyl-carrier protein] + H+ + NADPH <=> (R)-3-Hydroxytetradecanoyl-[acyl-carrier protein] + NADP+ | cytosol | 1.1.1.100 | SPN061370_RS08550 | -
3HAD140: 3-hydroxyacyl-[acyl-carrier-protein] dehydratase (n-C14:0) | (R)-3-Hydroxytetradecanoyl-[acyl-carrier protein] => H2O + trans-Tetradec-2-enoyl-[acyl-carrier protein] | cytosol | 4.2.1.59 | - | -
EAR140x: enoyl-[acyl-carrier-protein] reductase (NADH) (n-C14:0) | H+ + NADH + trans-Tetradec-2-enoyl-[acyl-carrier protein] => Myristoyl-ACP (n-C14:0ACP) + NAD+ | cytosol | 1.3.1.9 | - | -
3OAS160: 3-oxoacyl-[acyl-carrier-protein] synthase (n-C16:0) | H+ + Malonyl-[acyl-carrier protein] + Myristoyl-ACP (n-C14:0ACP) => 3-Oxohexadecanoyl-[acyl-carrier protein] + acyl carrier protein + CO2 | cytosol | 2.3.1.41 | SPN061370_RS08555 and SPN061370_RS08530 | -
3OAR160: 3-oxoacyl-[acyl-carrier-protein] reductase (n-C16:0) | 3-Oxohexadecanoyl-[acyl-carrier protein] + H+ + NADPH <=> R-3-hydroxypalmitoyl-[acyl-carrier protein] + NADP+ | cytosol | 1.1.1.100 | SPN061370_RS08550 | -
3HAD160: 3-hydroxyacyl-[acyl-carrier-protein] dehydratase (n-C16:0) | R-3-hydroxypalmitoyl-[acyl-carrier protein] => H2O + trans-Hexadec-2-enoyl-[acyl-carrier protein] | cytosol | 4.2.1.59 | - | -
EAR160x: enoyl-[acyl-carrier-protein] reductase (NADH) (n-C16:0) | H+ + NADH + trans-Hexadec-2-enoyl-[acyl-carrier protein] => NAD+ + Palmitoyl-ACP (n-C16:0ACP) | cytosol | 1.3.1.9 | - | -
3OAS180: 3-oxoacyl-[acyl-carrier-protein] synthase (n-C18:0) | H+ + Malonyl-[acyl-carrier protein] + Palmitoyl-ACP (n-C16:0ACP) => 3-Oxooctadecanoyl-[acyl-carrier protein] + acyl carrier protein + CO2 | cytosol | 2.3.1.41 | SPN061370_RS08555 and SPN061370_RS08530 | -
3OAR180: 3-oxoacyl-[acyl-carrier-protein] reductase (n-C18:0) | 3-Oxooctadecanoyl-[acyl-carrier protein] + H+ + NADPH <=> (R)-3-Hydroxyoctadecanoyl-[acyl-carrier protein] + NADP+ | cytosol | 1.1.1.100 | SPN061370_RS08550 | -
3HAD180: 3-hydroxyacyl-[acyl-carrier-protein] dehydratase (n-C18:0) | (R)-3-Hydroxyoctadecanoyl-[acyl-carrier protein] => H2O + trans-octadec-2-enoyl-[acyl-carrier protein] | cytosol | 4.2.1.59 | - | -
EAR180x: enoyl-[acyl-carrier-protein] reductase (NADH) (n-C18:0) | H+ + NADH + trans-octadec-2-enoyl-[acyl-carrier protein] => NAD+ + Octadecanoyl-ACP (n-C18:0ACP) | cytosol | 1.3.1.9 | - | -